Vitamin B6 metabolism in Enterococcus faecium VAN 219
Subsystem of AGORA2 Enterococcus faecium VAN 219, a genome-scale metabolic model of Enterococcus faecium VAN 219, version 2.01. It holds 4 reactions and 5 genes.

1. Erythrose 4-phosphate dehydrogenase, EC 1.2.1.72
   D-Erythrose 4-phosphate + H2O + NAD+ <-> 4-Phospho-D-erythronate + 2 H+ + NADH  (cytosol)
   Genes: 1157466.3.1240.peg or 1157466.3.1992.peg

2. Erythronate 4-phosphate (4per) dehydrogenase, EC 1.1.1.290
   4-Phospho-D-erythronate + NAD+ <-> H+ + NADH + 2-Oxo-3-hydroxy-4-phosphobutanoate  (cytosol)
   Genes: 1157466.3.2374_4.peg or 1157466.3.625_4.peg

3. Pyridoxine biosynthesis glutamine amidotransferase, EC 2.4.2.-
   Glyceraldehyde 3-phosphate + L-glutamine + D-ribulose 5-phosphate(2-) -> L-glutamate + 3 H2O + H+ + phosphate + Pyridoxal 5-phosphate  (cytosol)

4. Pyridoxal Kinase, EC 2.7.1.35
   ATP + Pyridoxal -> ADP + H+ + Pyridoxal 5-phosphate  (cytosol)
   Genes: 1157466.3.1890_12.peg

Genes: 1157466.3.1240.peg, 1157466.3.1992.peg, 1157466.3.2374_4.peg, 1157466.3.625_4.peg, 1157466.3.1890_12.peg